One subsystem of GCA_002222615.2 (dienerlab/2026_strain_course), a genome-scale metabolic model of an organism or community that the file does not name: 14 reactions and 5 genes.

- UDP-glucose <-> UDP-galactose in the cytosol. UDPglucose 4-epimerase (EC 5.1.3.2), encoded by CP022412_2_2393. MetaNetX MNXR105057.
- UDP-glucose + D-Galactose 1-phosphate <-> Glucose-1-phosphate + UDP-galactose in the cytosol. UDPglucose:alpha-D-galactose-1-phosphate uridylyltransferase (EC 2.7.7.12), no gene assigned. MetaNetX MNXR105090.
- Glucose-1-phosphate <-> D-glucose-6-phosphate in the cytosol. alpha-D-Glucose 1-phosphate 1,6-phosphomutase (EC 5.4.2.2), encoded by CP022412_2_3144. KEGG R08639; MetaNetX MNXR102548.
- Glucose-1-phosphate <-> beta-D-Glucose 6-phosphate in the cytosol. alpha-D-glucose 1,6-phosphomutase (EC 5.4.2.2), encoded by CP022412_2_3144.
- UDP-N-acetylglucosamine <-> UDP-N-acetyl-D-galactosamine in the cytosol. UDP-N-acetyl-D-glucosamine 4-epimerase (EC 5.1.3.7), encoded by CP022412_2_2393. KEGG R00418; MetaNetX MNXR105027.
- Ribose 1-phosphate <-> ribose-5-phosphate in the cytosol. D-Ribose 1,5-phosphomutase (EC 5.4.2.2), encoded by CP022412_2_3144. MetaNetX MNXR106810.
- D-Glucose <-> beta-D-Glucose in the cytosol. D-glucose 1-epimerase (EC 5.1.3.3), encoded by CP022412_2_2033 or CP022412_2_967.
- dTDPglucose <-> dTDP-galactose in the cytosol. dTDPglucose 4-epimerase (EC 5.1.3.2), encoded by CP022412_2_2393. KEGG R02984; MetaNetX MNXR107867.
- alpha-D-Hexose 1-phosphate <-> alpha-D-Hexose 6-phosphate in the cytosol. alpha-D-Hexose 1-phosphate 1,6-phosphomutase (EC 5.4.2.2), encoded by CP022412_2_3144. KEGG R03319; MetaNetX MNXR108091.
- beta D-Galactose <-> Galactose in the cytosol. aldose-1-epimerase (EC 5.1.3.3), encoded by CP022412_2_2033 or CP022412_2_967. MetaNetX MNXR99987.
- ATP + Galactose -> H+ + ADP + D-Galactose 1-phosphate in the cytosol. ATP:D-galactose 1-phosphotransferase (EC 2.7.1.6), encoded by CP022412_2_2031. KEGG R01092; MetaNetX MNXR99985.
- Ribose 1-phosphate <-> alpha-D-Ribose 5-phosphate in the cytosol. D-Ribose 1,5-phosphomutase (EC 5.4.2.2), encoded by CP022412_2_3144.
- ATP + beta D-Galactose -> H+ + ADP + D-Galactose 1-phosphate in the cytosol. ATP:D-galactose 1-phosphotransferase (EC 2.7.1.6), encoded by CP022412_2_2031.
- ATP + alpha-D-Galactose -> H+ + ADP + D-Galactose 1-phosphate in the cytosol. ATP:D-galactose 1-phosphotransferase (EC 2.7.1.6), encoded by CP022412_2_2031.

Subsystem: D-galactose degradation I (Leloir pathway)